Methylococcus capsulatus str. Bath SEED model (ModelSEED/ProjectNotebooks): Arginine Biosynthesis
Organism: Methylococcus capsulatus str. Bath
9 reactions and 9 genes.

1. N2-Acetyl-L-ornithine:2-oxoglutarate aminotransferase (rxn01637), EC 2.6.1.11
   2-Oxoglutarate + N-Acetylornithine ⇌ L-Glutamate + 2-Acetamido-5-oxopentanoate  (cytosol)
   Genes: peg.44

2. N2-Acetyl-L-ornithine:L-glutamate N-acetyltransferase (rxn01636), EC 2.3.1.35
   L-Glutamate + N-Acetylornithine ⇌ Ornithine + N-Acetyl-L-glutamate  (cytosol)
   Genes: peg.1300

3. Carbamoyl-phosphate:L-ornithine carbamoyltransferase (rxn01019), EC 2.1.3.3
   Ornithine + Carbamoylphosphate → Phosphate + 2 H+ + Citrulline  (cytosol)
   Genes: peg.45

4. L-Citrulline:L-aspartate ligase (AMP-forming) (rxn01434), EC 6.3.4.5
   ATP + L-Aspartate + Citrulline ⇌ PPi + AMP + L-Argininosuccinate  (cytosol)
   Genes: peg.204

5. N-(L-Argininosuccinate) arginie-lyase (rxn00802), EC 4.3.2.1
   L-Argininosuccinate ⇌ L-Arginine + Fumarate  (cytosol)
   Genes: peg.484

6. N2-Acetyl-L-ornithine amidohydrolase (rxn00469), EC 3.5.1.14
   H2O + N-Acetylornithine ⇌ Acetate + Ornithine  (cytosol)
   Genes: peg.48

7. ATP:N-acetyl-L-glutamate 5-phosphotransferase (rxn01917), EC 2.7.2.8
   ATP + H+ + N-Acetyl-L-glutamate ⇌ ADP + n-acetylglutamyl-phosphate  (cytosol)
   Genes: peg.2702

8. N-Acetyl-L-glutamate-5-semialdehyde:NADP+ 5-oxidoreductase (rxn02465), EC 1.2.1.38
   NADPH + n-acetylglutamyl-phosphate → NADP + Phosphate + 2-Acetamido-5-oxopentanoate  (cytosol)
   Genes: peg.1369

9. Acetyl-CoA:L-glutamate N-acetyltransferase (rxn00192), EC 2.3.1.1
   Acetyl-CoA + L-Glutamate → CoA + H+ + N-Acetyl-L-glutamate  (cytosol)
   Genes: (peg.1300) or (peg.49)

Genes: peg.484, peg.204, peg.44, peg.45, peg.48, peg.1300, peg.2702, peg.49, peg.1369